Valine, leucine, and isoleucine metabolism in Helicobacter pylori GAM42Ai
Subsystem of AGORA2 Helicobacter pylori GAM42Ai, a genome-scale metabolic model of Helicobacter pylori GAM42Ai, version 2.01. It holds 13 reactions and 7 genes.
Reactions are grouped by the subsystem they have in other AGORA2 strains.

- (S)-2-Aceto-2-hydroxybutanoate ⇌ (R)-3-Hydroxy-3-methyl-2-oxopentanoate in the cytoplasm. (S)-2-Aceto-2-hydroxybutanoate isomerase (EC 1.1.1.86, 5.4.99.3), encoded by WP_001961505.1 or HMPREF1424_RS08160 or HMPREF1424_RS08160 or WP_001961505.1.
- (R)-2,3-Dihydroxy-3-methylpentanoate + Nicotinamide adenine dinucleotide phosphate ⇌ (R)-3-Hydroxy-3-methyl-2-oxopentanoate + proton + Nicotinamide adenine dinucleotide phosphate - reduced in the cytoplasm. (R)-2,3-Dihydroxy-3-methylpentanoate:NADP+ oxidoreductase (EC 1.1.1.86), encoded by HMPREF1424_RS08160 or WP_001961505.1 or HMPREF1424_RS08160 or WP_001961505.1.
- 2-Oxoglutarate + L-isoleucine ⇌ 3-methyl-2-oxopentanoate + L-glutamate in the cytoplasm. Isoleucine Transaminase (EC 2.6.1.42), encoded by 1159052.3.650_18.peg.
- 3-methyl-2-oxopentanoate + Coenzyme A + Nicotinamide adenine dinucleotide → 2-methylbutanoyl-CoA(4-) + Carbon dioxide + Nicotinamide adenine dinucleotide - reduced in the cytoplasm. 2-oxoisovalerate dehydrogenase (acylating; 3-methyl-2-oxopentanoate) (EC 1.2.1.25), no gene assigned.
- 2-Oxoglutarate + L-leucine ⇌ 4-methyl-2-oxopentanoate + L-glutamate in the cytoplasm. Leucine Transaminase (EC 2.6.1.42, 2.6.1.6, 2.6.1.67), encoded by 1159052.3.650_18.peg.
- 4-methyl-2-oxopentanoate + Coenzyme A + Nicotinamide adenine dinucleotide ⇌ Carbon dioxide + Isovaleryl-CoA + Nicotinamide adenine dinucleotide - reduced in the cytoplasm. 2-oxoisovalerate dehydrogenase (acylating; 4-methyl-2-oxopentaoate) (EC 1.2.1.25), no gene assigned.
- 2-Oxoglutarate + L-valine ⇌ 3-methyl-2-oxobutanoate + L-glutamate in the cytoplasm. Valine Transaminase (EC 2.6.1.42, 2.6.1.6), encoded by 1159052.3.650_18.peg.
- (R)-2,3-Dihydroxy-3-methylbutanoate + Nicotinamide adenine dinucleotide phosphate ⇌ (S)-2-Acetolactate + proton + Nicotinamide adenine dinucleotide phosphate - reduced in the cytoplasm. ketol-acid reductoisomerase (2,3-dihydroxy-3-methylbutanoate) (EC 1.1.1.86), encoded by 1159052.3.1428.peg.
- (S)-2-Acetolactate ⇌ 2-Oxo-3-hydroxyisovalerate in the cytoplasm. (S)-2-Acetolactate isomerase (EC 5.4.99.3, 1.1.1.86), encoded by 1159052.3.1428.peg.
- (R)-2,3-Dihydroxy-3-methylbutanoate + Nicotinamide adenine dinucleotide phosphate ⇌ 2-Oxo-3-hydroxyisovalerate + proton + Nicotinamide adenine dinucleotide phosphate - reduced in the cytoplasm. ketol-acid reductoisomerase (2,3-dihydroxy-3-methylbutanoate) (EC 1.1.1.86), encoded by 1159052.3.1428.peg.
- (S)-2-Aceto-2-hydroxybutanoate + proton + Nicotinamide adenine dinucleotide phosphate - reduced ⇌ (R)-2,3-Dihydroxy-3-methylpentanoate + Nicotinamide adenine dinucleotide phosphate in the cytoplasm. ketol-acid reductoisomerase (2-Acetolactate) (EC 1.1.1.86), encoded by 1159052.3.1428.peg.
- 2-methylacetoacetyl-CoA(4-) + Coenzyme A → Acetyl-CoA + Propanoyl-CoA in the cytoplasm. 2-Methylacetyl-CoA thiolase (EC 2.3.1.16), encoded by HMPREF1424_RS06860.
- Acetoacetate + Succinyl-CoA ⇌ Acetoacetyl-CoA + Succinate in the cytoplasm. 3-oxoacid CoA-transferase (Succinyl-CoA: acetoacetate) (EC 2.8.3.5), encoded by HMPREF1424_RS06850 or HMPREF1424_RS06855.

Genes: HMPREF1424_RS08160, WP_001961505.1, 1159052.3.1428.peg, 1159052.3.650_18.peg, HMPREF1424_RS06860, HMPREF1424_RS06850, HMPREF1424_RS06855